A KEGG organism pathway
Organism: Peptoniphilus equinus (Prokaryotes > Bacteria > other Bacillota > Peptoniphilus)
Derived from the reference map by orthology, which does not show that the pathway is active here.

[Reaction sequence 1]
1) Pantothenate => D-4'-Phosphopantothenate. ATP + Pantothenate <=> ADP + D-4'-Phosphopantothenate (R03018, EC 2.7.1.33). Catalysed by type III pantothenate kinase: O6R05_00120, O6R05_02760.
2) D-4'-Phosphopantothenate => (R)-4'-Phosphopantothenoyl-L-cysteine. CTP + D-4'-Phosphopantothenate + L-Cysteine <=> CMP + Diphosphate + (R)-4'-Phosphopantothenoyl-L-cysteine (R04231, EC 6.3.2.5). Catalysed by phosphopantothenoylcysteine decarboxylase / phosphopantothenate---cysteine ligase: coaBC (O6R05_04405).
3) (R)-4'-Phosphopantothenoyl-L-cysteine => Pantetheine 4'-phosphate. (R)-4'-Phosphopantothenoyl-L-cysteine <=> Pantetheine 4'-phosphate + CO2 (R03269, EC 4.1.1.36). Catalysed by phosphopantothenoylcysteine decarboxylase / phosphopantothenate---cysteine ligase: coaBC.
4) Pantetheine 4'-phosphate => Dephospho-CoA. ATP + Pantetheine 4'-phosphate <=> Diphosphate + Dephospho-CoA (R03035, EC 2.7.7.3). Catalysed by pantetheine-phosphate adenylyltransferase: coaD (O6R05_06160).
5) Dephospho-CoA => CoA. ATP + Dephospho-CoA <=> ADP + CoA (R00130, EC 2.7.1.24). Catalysed by dephospho-CoA kinase: coaE (O6R05_04895).

[Reaction sequence 2 (genes listed for only part of it)]
1) L-Glutamine => Carbamoyl phosphate. Reaction R00575. No gene is listed for this step.
2) Carbamoyl phosphate => N-Carbamoyl-L-aspartate. Carbamoyl phosphate + L-Aspartate <=> Orthophosphate + N-Carbamoyl-L-aspartate (R01397, EC 2.1.3.2). Catalysed by aspartate carbamoyltransferase catalytic subunit: pyrB (O6R05_07250); aspartate carbamoyltransferase regulatory subunit: O6R05_07245.
3) N-Carbamoyl-L-aspartate => (S)-Dihydroorotate. (S)-Dihydroorotate + H2O <=> N-Carbamoyl-L-aspartate (R01993, EC 3.5.2.3). Catalysed by dihydroorotase: O6R05_07725.
4) (S)-Dihydroorotate => Orotate. (S)-Dihydroorotate + NAD+ <=> Orotate + H+ + NADH (R01869, EC 1.3.1.14). Catalysed by dihydroorotate dehydrogenase electron transfer subunit: O6R05_07240; dihydroorotate dehydrogenase (NAD+) catalytic subunit: O6R05_07235.
5) Orotate + 5-Phospho-alpha-D-ribose 1-diphosphate => Orotidine 5'-phosphate. Orotidine 5'-phosphate + Diphosphate <=> Orotate + 5-Phospho-alpha-D-ribose 1-diphosphate (R01870, EC 2.4.2.10). Catalysed by orotate phosphoribosyltransferase: pyrE (O6R05_05630).
6) Orotidine 5'-phosphate => UMP. Orotidine 5'-phosphate <=> UMP + CO2 (R00965, EC 4.1.1.23). Catalysed by orotidine-5'-phosphate decarboxylase: pyrF (O6R05_05635).

[Reaction sequence 3 (genes listed for only part of it)]
1) UMP <=> UDP. ATP + UMP <=> ADP + UDP (R00158, EC 2.7.4.22). Catalysed by uridylate kinase: pyrH (O6R05_03720).
2) UDP <=> UTP. Reaction R00156. No gene is listed for this step.
3) UTP => CTP. ATP + UTP + Ammonia <=> ADP + Orthophosphate + CTP (R00571, EC 6.3.4.2). Catalysed by CTP synthase: O6R05_05875. Alternatively: ATP + UTP + L-Glutamine + H2O <=> ADP + Orthophosphate + CTP + L-Glutamate (R00573, EC 6.3.4.2). Catalysed by CTP synthase: O6R05_05875.
4) CTP <=> CDP. Reaction R00570. No gene is listed for this step.

[Reaction sequence 4 (genes listed for only part of it)]
1) Tetrahydrofolate => 5,10-Methylenetetrahydrofolate. Reaction R00945. No gene is listed for this step.
2) 5,10-Methylenetetrahydrofolate <=> 5,10-Methenyltetrahydrofolate. 5,10-Methylenetetrahydrofolate + NADP+ <=> 5,10-Methenyltetrahydrofolate + NADPH (R01220, EC 1.5.1.5). Catalysed by methylenetetrahydrofolate dehydrogenase (NADP+) / methenyltetrahydrofolate cyclohydrolase: O6R05_02365.
3) 5,10-Methenyltetrahydrofolate <=> 10-Formyltetrahydrofolate. 5,10-Methenyltetrahydrofolate + H2O <=> 10-Formyltetrahydrofolate + H+ (R01655, EC 3.5.4.9). Catalysed by methylenetetrahydrofolate dehydrogenase (NADP+) / methenyltetrahydrofolate cyclohydrolase: O6R05_02365; methenyltetrahydrofolate cyclohydrolase: O6R05_01170.
4) 10-Formyltetrahydrofolate => Tetrahydrofolate. Tetrahydrofolate + Formate + ATP <=> ADP + Orthophosphate + 10-Formyltetrahydrofolate (R00943, EC 6.3.4.3). Catalysed by formate--tetrahydrofolate ligase: O6R05_01165.

[Reaction sequence 5 (genes listed for only part of it)]
1) L-Aspartate => Iminoaspartate. Reaction R00481 or R07410 or R07407. No gene is listed for this step.
2) Iminoaspartate => Quinolinate. Reaction R04292. No gene is listed for this step.
3) Quinolinate => Nicotinate D-ribonucleotide. Nicotinate D-ribonucleotide + Diphosphate + CO2 <=> Quinolinate + 5-Phospho-alpha-D-ribose 1-diphosphate (R03348, EC 2.4.2.19). Catalysed by nicotinate-nucleotide pyrophosphorylase (carboxylating): nadC (O6R05_02975).
4) Nicotinate D-ribonucleotide => Deamino-NAD+. ATP + Nicotinate D-ribonucleotide <=> Diphosphate + Deamino-NAD+ (R03005, EC 2.7.7.18). Catalysed by nicotinate-nucleotide adenylyltransferase: nadD (O6R05_04165).
5) Deamino-NAD+ => NAD+. ATP + Deamino-NAD+ + Ammonia <=> AMP + Diphosphate + NAD+ (R00189, EC 6.3.1.5). Catalysed by NAD+ synthase: nadE (O6R05_04585).

[Reaction sequence 6 (genes listed for only part of it)]
1) IMP => N6-(1,2-Dicarboxyethyl)-AMP. Reaction R01135. No gene is listed for this step.
2) N6-(1,2-Dicarboxyethyl)-AMP => AMP. N6-(1,2-Dicarboxyethyl)-AMP <=> Fumarate + AMP (R01083, EC 4.3.2.2). Catalysed by adenylosuccinate lyase: purB (O6R05_06885).
3) AMP => ADP. ATP + AMP <=> 2 ADP (R00127, EC 2.7.4.3). Catalysed by adenylate kinase: O6R05_06395.
4) ADP => ATP. Reaction R00331. No gene is listed for this step.

[Further reactions]
  L-Glutamate => L-Glutamyl-tRNA(Glu). tRNA(Glu) + L-Glutamate + ATP <=> L-Glutamyl-tRNA(Glu) + Diphosphate + AMP (R05578, EC 6.1.1.24). Catalysed by nondiscriminating glutamyl-tRNA synthetase: gltX (O6R05_07410).
  3-Ketoglutaryl-[acp] methyl ester => 3-Hydroxyglutaryl-[acp] methyl ester. 3-Ketoglutaryl-[acp] methyl ester + NADPH + H+ <=> 3-Hydroxyglutaryl-[acp] methyl ester + NADP+ (R10116, EC 1.1.1.100). Catalysed by 3-oxoacyl-[acyl-carrier protein] reductase: O6R05_00585.
  3-Ketopimeloyl-[acp] methyl ester => 3-Hydroxypimeloyl-[acp] methyl ester. 3-Ketopimeloyl-[acp] methyl ester + NADPH + H+ <=> 3-Hydroxypimeloyl-[acp] methyl ester + NADP+ (R10120, EC 1.1.1.100). Catalysed by 3-oxoacyl-[acyl-carrier protein] reductase: O6R05_00585.
  Riboflavin => FMN. ATP + Riboflavin <=> ADP + FMN (R00549, EC 2.7.1.26). Catalysed by riboflavin kinase / FMN adenylyltransferase: O6R05_03790.
  FMN => FAD. ATP + FMN <=> Diphosphate + FAD (R00161, EC 2.7.7.2). Catalysed by riboflavin kinase / FMN adenylyltransferase: O6R05_03790.
  Adenylyl-[sulfur-carrier protein] => Thiocarboxy-[sulfur-carrier protein]. [Enzyme]-S-sulfanylcysteine + Adenylyl-[sulfur-carrier protein] + Reduced acceptor <=> AMP + Thiocarboxy-[sulfur-carrier protein] + [Enzyme]-cysteine + Acceptor (R07461, EC 2.8.1.4). Catalysed by tRNA uracil 4-sulfurtransferase: thiI (O6R05_06950).
  L-Tyrosine => Iminoglycine. L-Tyrosine + S-Adenosyl-L-methionine + Reduced acceptor <=> Iminoglycine + 4-Cresol + 5'-Deoxyadenosine + L-Methionine + Acceptor (R10246, EC 4.1.99.19). Catalysed by 2-iminoacetate synthase: hydG (O6R05_04210).
  Aminoimidazole ribotide => 4-Amino-2-methyl-5-(phosphooxymethyl)pyrimidine. Aminoimidazole ribotide + S-Adenosyl-L-methionine <=> 4-Amino-2-methyl-5-(phosphooxymethyl)pyrimidine + 5'-Deoxyadenosine + L-Methionine + Formate + CO (R03472, EC 4.1.99.17). Catalysed by phosphomethylpyrimidine synthase: thiC (O6R05_03530).
  4-Amino-2-methyl-5-(phosphooxymethyl)pyrimidine => 4-Amino-5-hydroxymethyl-2-methylpyrimidine diphosphate. ATP + 4-Amino-2-methyl-5-(phosphooxymethyl)pyrimidine <=> ADP + 4-Amino-5-hydroxymethyl-2-methylpyrimidine diphosphate (R04509, EC 2.7.4.7). Catalysed by hydroxymethylpyrimidine/phosphomethylpyrimidine kinase: thiD (O6R05_07470).
  Dihydropteroate => Dihydrofolate. ATP + Dihydropteroate + L-Glutamate <=> ADP + Orthophosphate + Dihydrofolate (R02237, EC 6.3.2.12, 6.3.2.17). Catalysed by dihydrofolate synthase / folylpolyglutamate synthase: O6R05_01790.
  Dihydrofolate <=> Tetrahydrofolate. Tetrahydrofolate + NAD+ <=> Dihydrofolate + NADH + H+ (R00936, EC 1.5.1.3). Catalysed by dihydrofolate reductase: O6R05_06020.
  Dihydrofolate <=> Tetrahydrofolate. Tetrahydrofolate + NADP+ <=> Dihydrofolate + NADPH + H+ (R00939, EC 1.5.1.3). Catalysed by dihydrofolate reductase: O6R05_06020.
  D-Glucose 1-phosphate => UDP-glucose. UTP + D-Glucose 1-phosphate <=> Diphosphate + UDP-glucose (R00289, EC 2.7.7.9). Catalysed by UTP--glucose-1-phosphate uridylyltransferase: galU (O6R05_04510).
  2-Dehydropantoate => (R)-Pantoate. (R)-Pantoate + NADP+ <=> 2-Dehydropantoate + NADPH + H+ (R02472, EC 1.1.1.169). Catalysed by 2-dehydropantoate 2-reductase: O6R05_02440.
  Thiamine => Thiamin diphosphate. ATP + Thiamine <=> AMP + Thiamin diphosphate (R00619, EC 2.7.6.2). Catalysed by thiamine pyrophosphokinase: O6R05_04350.
  Dethiobiotin => Biotin. Dethiobiotin + Sulfur donor + 2 S-Adenosyl-L-methionine + 2 e- + 2 H+ <=> Biotin + 2 L-Methionine + 2 5'-Deoxyadenosine (R01078, EC 2.8.1.6). Catalysed by biotin synthase: hydE (O6R05_04215), bioB (O6R05_06965).
  GTP => (8S)-3',8-Cyclo-7,8-dihydroguanosine 5'-triphosphate. GTP + S-Adenosyl-L-methionine + Reduced acceptor <=> (8S)-3',8-Cyclo-7,8-dihydroguanosine 5'-triphosphate + 5'-Deoxyadenosine + L-Methionine + Acceptor (R09394, EC 4.1.99.22). Catalysed by GTP 3',8-cyclase: moaA (O6R05_00460).
  L-Glutamate => gamma-L-Glutamyl-L-cysteine. ATP + L-Glutamate + L-Cysteine <=> ADP + Orthophosphate + gamma-L-Glutamyl-L-cysteine (R00894, EC 6.3.2.2). Catalysed by glutamate---cysteine ligase: O6R05_06780.
  NAD+ => NADP+. ATP + NAD+ <=> ADP + NADP+ (R00104, EC 2.7.1.23). Catalysed by NAD+ kinase: O6R05_01260.
  Dihydrofolate <=> Folate. Dihydrofolate + NAD+ <=> Folate + NADH + H+ (R02235, EC 1.5.1.3). Catalysed by dihydrofolate reductase: O6R05_06020.
  Folate => Tetrahydrofolate. Tetrahydrofolate + 2 NAD+ <=> Folate + 2 NADH + 2 H+ (R00937, EC 1.5.1.3). Catalysed by dihydrofolate reductase: O6R05_06020.
  Tetrahydrofolate <=> THF-L-glutamate. ATP + Tetrahydrofolate + L-Glutamate <=> ADP + Orthophosphate + THF-L-glutamate (R00942, EC 6.3.2.17). Catalysed by dihydrofolate synthase / folylpolyglutamate synthase: O6R05_01790.
  Folate => Tetrahydrofolate. Tetrahydrofolate + 2 NADP+ <=> Folate + 2 NADPH + 2 H+ (R00940, EC 1.5.1.3). Catalysed by dihydrofolate reductase: O6R05_06020.
  Dihydrofolate <=> Folate. Dihydrofolate + NADP+ <=> Folate + NADPH + H+ (R02236, EC 1.5.1.3). Catalysed by dihydrofolate reductase: O6R05_06020.
  4-Amino-5-hydroxymethyl-2-methylpyrimidine => 4-Amino-2-methyl-5-(phosphooxymethyl)pyrimidine. ATP + 4-Amino-5-hydroxymethyl-2-methylpyrimidine <=> ADP + 4-Amino-2-methyl-5-(phosphooxymethyl)pyrimidine (R03471, EC 2.7.1.49). Catalysed by hydroxymethylpyrimidine/phosphomethylpyrimidine kinase: thiD.
  L-Methionine => S-Adenosyl-L-methionine. Orthophosphate + Diphosphate + S-Adenosyl-L-methionine <=> ATP + L-Methionine + H2O (R00177, EC 2.5.1.6). Catalysed by S-adenosylmethionine synthetase: metK (O6R05_00855), O6R05_05330.
  Nicotinate => Nicotinate D-ribonucleotide. Nicotinate D-ribonucleotide + Diphosphate + ADP + Orthophosphate <=> Nicotinate + 5-Phospho-alpha-D-ribose 1-diphosphate + ATP + H2O + H+ (R01724, EC 6.3.4.21). Catalysed by nicotinate phosphoribosyltransferase: O6R05_01690.
  L-Cysteine => [Enzyme]-S-sulfanylcysteine. [Enzyme]-cysteine + L-Cysteine <=> [Enzyme]-S-sulfanylcysteine + L-Alanine (R07460, EC 2.8.1.7). Catalysed by cysteine desulfurase: O6R05_01935, O6R05_06955.
  7,8-Dihydrobiopterin => Tetrahydrobiopterin. Tetrahydrobiopterin + NADP+ <=> 7,8-Dihydrobiopterin + NADPH + H+ (R11765, EC 1.5.1.3). Catalysed by dihydrofolate reductase: O6R05_06020.
  THF-polyglutamate <=> THF-polyglutamate. ATP + THF-polyglutamate(n) + L-Glutamate <=> ADP + Orthophosphate + THF-polyglutamate(n+1) (R04241, EC 6.3.2.17). Catalysed by dihydrofolate synthase / folylpolyglutamate synthase: O6R05_01790.

This pathway is Biosynthesis of cofactors - Peptoniphilus equinus.
KEGG pathway pequ01240
Class: Pathway map

[Modules complete in this genome]
  Coenzyme A biosynthesis, pantothenate => CoA (M00120)
